Cardiolipin Biosynthesis CL(20:4(5Z,8Z,11Z,14Z)/16:1(9Z)/20:2(11Z,14Z)/22:6(4Z,7Z,10Z,13Z,16Z,19Z)) (SMP0316482)

Organism: Mus musculus
Category: Metabolite Pathway / Metabolic

Summary
Cardiolipin (CL) is an important component of the inner mitochondrial membrane where it constitutes about 20% of the total lipid composition. It is essential for the optimal function of numerous enzymes that are involved in mitochondrial energy metabolism (Wikipedia). Cardiolipin biosynthesis occurs mainly in the mitochondria, but there also exists an alternative synthesis route for CDP-diacylglycerol that takes place in the endoplasmic reticulum. This second route may supplement this pathway. All membrane-localized enzymes are coloured dark green in the image. First, dihydroxyacetone phosphate (or glycerone phosphate) from glycolysis is used by the cytosolic enzyme glycerol-3-phosphate dehydrogenase [NAD(+)] to synthesize sn-glycerol 3-phosphate. Second, the mitochondrial outer membrane enzyme glycerol-3-phosphate acyltransferase esterifies an acyl-group to the sn-1 position of sn-glycerol 3-phosphate to form 1-acyl-sn-glycerol 3-phosphate (lysophosphatidic acid or LPA). Third, the enzyme 1-acyl-sn-glycerol-3-phosphate acyltransferase converts LPA into phosphatidic acid (PA or 1,2-diacyl-sn-glycerol 3-phosphate) by esterifying an acyl-group to the sn-2 position of the glycerol backbone. PA is then transferred to the inner mitochondrial membrane to continue cardiolipin synthesis. Fourth, magnesium-dependent phosphatidate cytidylyltransferase catalyzes the conversion of PA into CDP-diacylglycerol. Fifth, CDP-diacylglycerol--glycerol-3-phosphate 3-phosphatidyltransferase synthesizes phosphatidylglycerophosphate (PGP). Sixth, phosphatidylglycerophosphatase and protein-tyrosine phosphatase dephosphorylates PGP to form phosphatidylglycerol (PG). Last, cardiolipin synthase catalyzes the synthesis of cardiolipin by transferring a phosphatidyl group from a second CDP-diacylglycerol to PG. It requires a divalent metal cation cofactor.

Reactions among these elements
1. Dihydroxyacetone phosphate + NADH => Glycerol 3-phosphate + NAD; enzyme: Glycerol-3-phosphate dehydrogenase [NAD(+)], cytoplasmic (Gpd1)
2. Arachidonyl-CoA + Glycerol 3-phosphate => Coenzyme A + LysoPA(20:4(5Z,8Z,11Z,14Z)/0:0); enzyme: Glycerol-3-phosphate acyltransferase (Gpam)
3. LysoPA(20:4(5Z,8Z,11Z,14Z)/0:0) + Palmitoleyl-CoA => PA(20:4(5Z,8Z,11Z,14Z)/16:1(9Z)) + Coenzyme A; enzyme: 1-Acyl-sn-glycerol-3-phosphate acyltransferase epsilon (Agpat5)
4. Cytidine triphosphate + PA(20:4(5Z,8Z,11Z,14Z)/16:1(9Z)) => Pyrophosphate + CDP-DG(20:4(5Z,8Z,11Z,14Z)/16:1(9Z)); enzyme: Phosphatidate cytidylyltransferase 2 (Cds2)
5. CDP-DG(20:4(5Z,8Z,11Z,14Z)/16:1(9Z)) + Glycerol 3-phosphate => PGP(20:4(5Z,8Z,11Z,14Z)/16:1(9Z)) + Cytidine monophosphate; enzyme: CDP-diacylglycerol--glycerol-3-phosphate 3-phosphatidyltransferase, mitochondrial (Pgs1)

Proteins
Glycerol-3-phosphate dehydrogenase [NAD(+)], cytoplasmic (Gpd1, P13707); Glycerol-3-phosphate dehydrogenase [NAD(+)], cytoplasmic (Gpd1, Q5DTS5); 1-Acyl-sn-glycerol-3-phosphate acyltransferase epsilon (Agpat5, Q9D1E8); 1-acyl-sn-glycerol-3-phosphate acyltransferase epsilon (Agpat5, Q8CGN6); Phosphatidate cytidylyltransferase 2 (Cds2, Q99L43); Phosphatidate cytidylyltransferase 2 (Cds2, Q6NSU1); CDP-diacylglycerol--glycerol-3-phosphate 3-phosphatidyltransferase, mitochondrial (Pgs1, Q8BHF7); CDP-diacylglycerol--glycerol-3-phosphate 3-phosphatidyltransferase, mitochondrial (Pgs1, Q8R4R7); Phosphatidylglycerophosphatase and protein-tyrosine phosphatase 1 (Ptpmt1, Q66GT5); Phosphatidylglycerophosphatase and protein-tyrosine phosphatase 1 (Ptpmt1, Q9D622); Glycerol-3-phosphate acyltransferase; Cardiolipin synthase

Genes in the diagram
Gpam, Crls1

Metabolites
Arachidonyl-CoA; CDP-DG(20:4(5Z,8Z,11Z,14Z)/16:1(9Z)); Coenzyme A; Cytidine monophosphate; Cytidine triphosphate; Dihydroxyacetone phosphate; Glycerol 3-phosphate; Hydrogen Ion; LysoPA(20:4(5Z,8Z,11Z,14Z)/0:0); NAD; NADH; PA(20:4(5Z,8Z,11Z,14Z)/16:1(9Z)); Palmitoleyl-CoA; PG(16:0/16:0); PGP(20:4(5Z,8Z,11Z,14Z)/16:1(9Z)); Phosphate; Pyrophosphate; Water

References
PMID 3027100, PMID 3755721, PMID 3015943, PMID 1721057, PMID 16682971, PMID 16141072